Arginine and proline metabolism in Desulforamulus reducens
Subsystem of 59610.0 (lanl/friendlyNets), a genome-scale metabolic model of Desulforamulus reducens. It holds 19 reactions and 20 genes.
The model file names no subsystems; reactions are grouped by the subsystem or pathway that their identifiers have in BiGG, VMH, KEGG or MetaCyc, so a group may be only a fragment of its pathway.

- N-Methylhydantoin + 2 H2O + ATP -> N-Carbamoylsarcosine + ADP + Phosphate + 2 H+ in the cytosol. N-Methylimidazolidine-2,4-dione amidohydrolase (ATP-hydrolysing) (EC 3.5.2.14), encoded by ABO50087.1 or ABO50088.1.
- 2-Oxoglutarate + N-Acetylornithine <-> 2-Acetamido-5-oxopentanoate + L-Glutamate in the cytosol. N2-Acetyl-L-ornithine:2-oxoglutarate aminotransferase (EC 2.6.1.11), encoded by ABO48823.1.
- L-Glutamate + ATP -> L-Glutamyl 5-phosphate + ADP in the cytosol. ATP:L-glutamate 5-phosphotransferase (EC 2.7.2.11), encoded by ABO49704.1.
- NADPH + H+ + L-Glutamyl 5-phosphate -> L-Glutamate5-semialdehyde + NADP + Phosphate in the cytosol. L-glutamate-5-semialdehyde:NADP+ 5-oxidoreductase (phosphorylating) (EC 1.2.1.41), encoded by ABO49703.1.
- H2O + NAD + L-Glutamate5-semialdehyde -> NADH + L-Glutamate + 2 H+ in the cytosol. L-Glutamate 5-semialdehyde:NAD+ oxidoreductase (EC 1.2.1.88, 1.5.1.12), encoded by ABO50256.1.
- Acetyl-CoA + L-Glutamate -> N-Acetyl-L-glutamate + CoA + H+ in the cytosol. Acetyl-CoA:L-glutamate N-acetyltransferase (EC 2.3.1.1), encoded by ABO48821.1 or ABO49127.1 or ABO50771.1 or ABO50050.1 or ABO51402.1.
- N-Acetylornithine + L-Glutamate <-> Ornithine + N-Acetyl-L-glutamate in the cytosol. N2-Acetyl-L-ornithine:L-glutamate N-acetyltransferase (EC 2.3.1.35), encoded by ABO48821.1.
- Ornithine + H+ -> Putrescine + CO2 in the cytosol. L-ornithine carboxy-lyase (putrescine-forming) (EC 4.1.1.17), encoded by ABO50340.1.
- NADPH + H+ + Putrescine + L-Aspartate4-semialdehyde -> H2O + NADP + (2S)-2-amino-5-[(3-aminopropyl)amino]pentanoate in the cytosol. carboxyspermidine:NADP+ oxidoreductase (EC 1.5.1.-, 1.5.1.43), no gene assigned.
- (2S)-2-amino-5-[(3-aminopropyl)amino]pentanoate + H+ -> CO2 + Spermidine in the cytosol. carboxyspermidine carboxy-lyase (spermidine-forming) (EC 4.1.1.-, 4.1.1.96), no gene assigned.
- Ornithine + Carbamoylphosphate -> Phosphate + H+ + Citrulline in the cytosol. Carbamoyl-phosphate:L-ornithine carbamoyltransferase (EC 2.1.3.3), encoded by ABO48825.1.
- ATP + N-Acetyl-L-glutamate <-> n-acetylglutamyl-phosphate + ADP in the cytosol. ATP:N-acetyl-L-glutamate 5-phosphotransferase (EC 2.7.2.8), encoded by ABO48822.1.
- NADPH + H+ + n-acetylglutamyl-phosphate -> NADP + Phosphate + 2-Acetamido-5-oxopentanoate in the cytosol. N-acetyl-L-glutamate-5-semialdehyde:NADP+ 5-oxidoreductase (phosphrylating) (EC 1.2.1.38), encoded by ABO48820.1.
- L-Glutamate5-semialdehyde -> H2O + H+ + 1-Pyrroline-5-carboxylate in the cytosol. L-glutamate 5-semialdehyde dehydratase (spontaneous), no gene assigned.
- NADP + L-Proline <-> 1-Pyrroline-5-carboxylate + NADPH + 2 H+ in the cytosol. L-Proline:NADP+ 5-oxidoreductase (EC 1.5.1.2), encoded by ABO49702.1.
- NAD + L-Proline <-> NADH + 2 H+ + 1-Pyrroline-5-carboxylate in the cytosol. L-Proline:NAD+ 5-oxidoreductase (EC 1.5.1.2), encoded by ABO49702.1.
- 4-Guanidinobutanamide + H2O -> 4-Guanidinobutanoate + NH3 in the cytosol. 4-Guanidinobutanamide amidohydrolase (EC 3.5.1.4), encoded by ABO50706.1 or ABO50790.1.
- L-Arginine + H+ -> Agmatine + CO2 in the cytosol. L-arginine carboxy-lyase (agmatine-forming) (EC 4.1.1.19), encoded by ABO50340.1 or ABO48608.1.
- H2O + Agmatine -> Urea + Putrescine in the cytosol. Agmatine amidinohydrolase (EC 3.5.3.11), encoded by ABO49035.1.